Vitamin A metabolism in Escherichia coli KTE66
Subsystem of AGORA2 Escherichia coli KTE66, a genome-scale metabolic model of Escherichia coli KTE66, version 2.01. It holds 4 reactions and 12 genes.

1. Retinol Dehydrogenase (All-Trans) (RDH1), EC 1.1.1.1, 1.1.1.105
   NAD+ + All-trans-Retinol <=> H+ + NADH + All-trans-Retinal  (cytosol)
   Genes: WP_001058800.1 or A1U5_RS14575 or WP_000061773.1 or WP_001362455.1 or A1U5_RS02830 or A1U5_RS22450 or A1U5_RS20240 or A1U5_RS15855

2. Retinol Isomerase (11-Cis) (RETI1), EC 5.2.1.7
   All-trans-Retinol <=> 11-cis-retinol  (cytosol)
   Genes: WP_001216325.1

3. Long-Chain-Alcohol O-Fatty-Acyltransferase (HMR_6671), EC 2.3.1.75, 2.3.1.76, 2.3.1.135
   Palmitoyl-CoA (n-C16:0CoA) + 11-cis-retinol <=> 11-Cis-Retinyl-Palmitate + CoA  (cytosol)
   Genes: A1U5_RS10500 or WP_000086716.1 or WP_001559569.1

4. Acyl-CoA:retinol O-acyltransferase (RTNLAT)
   Acyl coenzyme A + All-trans-Retinol <=> Retinyl Ester + CoA + H+  (cytosol)
   Genes: A1U5_RS10500 or WP_000086716.1 or WP_001559569.1